Cardiolipin Biosynthesis CL(i-12:0/13:0/16:0/18:0) (SMP0305854)

Organism: Mus musculus
Category: Metabolite Pathway / Metabolic

Description
Cardiolipin (CL) is an important component of the inner mitochondrial membrane where it constitutes about 20% of the total lipid composition. It is essential for the optimal function of numerous enzymes that are involved in mitochondrial energy metabolism (Wikipedia). Cardiolipin biosynthesis occurs mainly in the mitochondria, but there also exists an alternative synthesis route for CDP-diacylglycerol that takes place in the endoplasmic reticulum. This second route may supplement this pathway. All membrane-localized enzymes are coloured dark green in the image. First, dihydroxyacetone phosphate (or glycerone phosphate) from glycolysis is used by the cytosolic enzyme glycerol-3-phosphate dehydrogenase [NAD(+)] to synthesize sn-glycerol 3-phosphate. Second, the mitochondrial outer membrane enzyme glycerol-3-phosphate acyltransferase esterifies an acyl-group to the sn-1 position of sn-glycerol 3-phosphate to form 1-acyl-sn-glycerol 3-phosphate (lysophosphatidic acid or LPA). Third, the enzyme 1-acyl-sn-glycerol-3-phosphate acyltransferase converts LPA into phosphatidic acid (PA or 1,2-diacyl-sn-glycerol 3-phosphate) by esterifying an acyl-group to the sn-2 position of the glycerol backbone. PA is then transferred to the inner mitochondrial membrane to continue cardiolipin synthesis. Fourth, magnesium-dependent phosphatidate cytidylyltransferase catalyzes the conversion of PA into CDP-diacylglycerol. Fifth, CDP-diacylglycerol--glycerol-3-phosphate 3-phosphatidyltransferase synthesizes phosphatidylglycerophosphate (PGP). Sixth, phosphatidylglycerophosphatase and protein-tyrosine phosphatase dephosphorylates PGP to form phosphatidylglycerol (PG). Last, cardiolipin synthase catalyzes the synthesis of cardiolipin by transferring a phosphatidyl group from a second CDP-diacylglycerol to PG. It requires a divalent metal cation cofactor.

References
PMID 3027100, PMID 3755721, PMID 3015943, PMID 1721057, PMID 16682971, PMID 16141072